blankName (saracardoso/Metabolic_Models): Transport reactions (part 7 of 21)
Organism: Homo sapiens
4034 reactions and 586 genes.

reaction | equation | compartment | EC | gene rule | PMID
MAR05572 | threonine [cytosol] + valine [extracellular] <=> threonine [extracellular] + valine [cytosol] | several | - | SLC7A5 | 14770309, 14770310
MAR05785 | Na+ [extracellular] + serine [cytosol] + threonine [extracellular] => Na+ [cytosol] + serine [extracellular] + threonine [cytosol] | several | - | SLC7A6 or SLC1A5 or SLC1A4 | 14770309, 14770310
MAR05508 | serine [cytosol] + valine [extracellular] <=> serine [extracellular] + valine [cytosol] | several | - | SLC7A5 | 14770309, 14770310
MAR05636 | Na+ [extracellular] + serine [extracellular] + tryptophan [cytosol] => Na+ [cytosol] + serine [cytosol] + tryptophan [extracellular] | several | - | SLC7A6 or SLC7A5 | 14770309, 14770310
MAR05665 | Na+ [extracellular] + serine [cytosol] + tryptophan [extracellular] => Na+ [cytosol] + serine [extracellular] + tryptophan [cytosol] | several | - | SLC7A6 or SLC7A5 | 14770309, 14770310
MAR05638 | Na+ [extracellular] + serine [extracellular] + tyrosine [cytosol] => Na+ [cytosol] + serine [cytosol] + tyrosine [extracellular] | several | - | SLC7A6 or SLC7A5 | 14770309, 14770310
MAR05695 | Na+ [extracellular] + serine [cytosol] + tyrosine [extracellular] => Na+ [cytosol] + serine [extracellular] + tyrosine [cytosol] | several | - | SLC7A6 | 14770309, 14770310
MAR05643 | Na+ [extracellular] + serine [extracellular] + valine [cytosol] => Na+ [cytosol] + serine [cytosol] + valine [extracellular] | several | - | SLC7A6 or SLC7A5 | 14770309, 14770310
MAR05770 | Na+ [extracellular] + serine [cytosol] + valine [extracellular] => Na+ [cytosol] + serine [extracellular] + valine [cytosol] | several | - | SLC7A6 | 14770309, 14770310
MAR05644 | Na+ [extracellular] + serine [extracellular] + threonine [cytosol] => Na+ [cytosol] + serine [cytosol] + threonine [extracellular] | several | - | SLC7A6 or SLC1A5 or SLC1A4 | 14770309, 14770310
MAR08687 | cystine [extracellular] + serine [cytosol] => cystine [cytosol] + serine [extracellular] | several | - | SLC7A9 and SLC7A6 and SLC3A1 | - Closed in the default model.
MAR06374 | H+ [extracellular] + serine [extracellular] => H+ [cytosol] + serine [cytosol] | several | - | SLC36A1 or SLC36A4 or SLC36A3 or SLC36A2 | 12748860 Closed in the default model.
MAR05114 | serine [cytosol] => serine [mitochondria] | several | - | SFXN1 or SFXN3 | 30442778
MAR04468 | serine [cytosol] => serine [peroxisome] | several | - | - | - Closed in the default model.
MAR06375 | Na+ [extracellular] + serine [extracellular] => Na+ [cytosol] + serine [cytosol] | several | - | SLC6A15 or SLC38A1 or SLC38A2 or SLC38A4 or SLC6A19 or SLC6A14 | 12845534, 10823827, 11452978, 15632147 Closed in the default model.
MAR06381 | H+ [cytosol] + Na+ [extracellular] + serine [extracellular] => H+ [extracellular] + Na+ [cytosol] + serine [cytosol] | several | - | SLC38A5 or SLC38A1 or SLC38A2 or SLC38A4 or SLC6A14 | 12845534 Closed in the default model.
MAR08735 | H+ [cytosol] + 2 Na+ [extracellular] + serine [extracellular] => H+ [extracellular] + 2 Na+ [cytosol] + serine [cytosol] | several | - | SLC38A5 | -
MAR09600 | chloride [extracellular] + 2 Na+ [extracellular] + serine [extracellular] => chloride [cytosol] + 2 Na+ [cytosol] + serine [cytosol] | several | - | SLC6A9 or SLC6A14 | - Closed in the default model.
MAR09904: Serine Transport by B0At3 | chloride [extracellular] + Na+ [extracellular] + serine [extracellular] => chloride [cytosol] + Na+ [cytosol] + serine [cytosol] | several | - | CLTRN and SLC6A18 | - Closed in the default model.
MAR05787 | Na+ [extracellular] + threonine [extracellular] + tryptophan [cytosol] => Na+ [cytosol] + threonine [cytosol] + tryptophan [extracellular] | several | - | SLC7A6 | 14770309, 14770310
MAR05674 | Na+ [extracellular] + threonine [cytosol] + tryptophan [extracellular] => Na+ [cytosol] + threonine [extracellular] + tryptophan [cytosol] | several | - | SLC7A6 or SLC7A5 | 14770309, 14770310
MAR05789 | Na+ [extracellular] + threonine [extracellular] + tyrosine [cytosol] => Na+ [cytosol] + threonine [cytosol] + tyrosine [extracellular] | several | - | SLC7A6 | 14770309, 14770310
MAR05704 | Na+ [extracellular] + threonine [cytosol] + tyrosine [extracellular] => Na+ [cytosol] + threonine [extracellular] + tyrosine [cytosol] | several | - | SLC7A6 | 14770309, 14770310
MAR05792 | Na+ [extracellular] + proline [cytosol] + threonine [extracellular] => Na+ [cytosol] + proline [extracellular] + threonine [cytosol] | several | - | SLC7A6 | 14770309, 14770310
MAR05742 | Na+ [extracellular] + proline [extracellular] + tryptophan [cytosol] => Na+ [cytosol] + proline [cytosol] + tryptophan [extracellular] | several | - | SLC7A6 | 14770309, 14770310
MAR05671 | Na+ [extracellular] + proline [cytosol] + tryptophan [extracellular] => Na+ [cytosol] + proline [extracellular] + tryptophan [cytosol] | several | - | SLC7A6 or SLC7A5 | 14770309, 14770310
MAR05744 | Na+ [extracellular] + proline [extracellular] + tyrosine [cytosol] => Na+ [cytosol] + proline [cytosol] + tyrosine [extracellular] | several | - | SLC7A6 | 14770309, 14770310
MAR05701 | Na+ [extracellular] + proline [cytosol] + tyrosine [extracellular] => Na+ [cytosol] + proline [extracellular] + tyrosine [cytosol] | several | - | SLC7A6 | 14770309, 14770310
MAR05748 | Na+ [extracellular] + proline [extracellular] + valine [cytosol] => Na+ [cytosol] + proline [cytosol] + valine [extracellular] | several | - | SLC7A6 | 14770309, 14770310
MAR05777 | Na+ [extracellular] + proline [cytosol] + valine [extracellular] => Na+ [cytosol] + proline [extracellular] + valine [cytosol] | several | - | SLC7A6 | 14770309, 14770310
MAR05749 | Na+ [extracellular] + proline [extracellular] + threonine [cytosol] => Na+ [cytosol] + proline [cytosol] + threonine [extracellular] | several | - | SLC7A6 | 14770309, 14770310
MAR04963 | glutamate [mitochondria] + proline [cytosol] => glutamate [cytosol] + proline [mitochondria] | several | - | - | 11004451, 8898903 Closed in the default model.
MAR04931 | cystine [extracellular] + glutamate [cytosol] => cystine [cytosol] + glutamate [extracellular] | several | - | SLC7A11 and SLC3A2 | 14770309, 14770310
MAR04932 | glutamate [extracellular] + H+ [extracellular] + K+ [cytosol] + 3 Na+ [extracellular] => glutamate [cytosol] + H+ [cytosol] + K+ [extracellular] + 3 Na+ [cytosol] | several | - | SLC1A3 or SLC1A6 or SLC1A1 or SLC1A2 or SLC1A7 | 14530974 Closed in the default model.
MAR05332 | ATP [cytosol] + glutamate [cytosol] + H2O [cytosol] => ADP [cytosol] + glutamate [extracellular] + H+ [cytosol] + Pi [cytosol] | several | - | SLC17A6 or SLC17A7 or SLC17A8 | - Closed in the default model.
MAR05330 | glutamate [extracellular] + Na+ [extracellular] => glutamate [cytosol] + Na+ [cytosol] | several | - | SLC1A3 or SLC1A6 or SLC1A1 or SLC1A2 or SLC1A7 or SLC6A19 or SLC25A20 | 10823827 Closed in the default model.
MAR03825 | aspartate [mitochondria] + glutamate [cytosol] + H+ [inner mitochondria] => aspartate [cytosol] + glutamate [mitochondria] + H+ [mitochondria] | several | - | SLC25A13 or SLC25A12 | 14598172, 18406340
MAR09737 | aspartate [cytosol] => aspartate [extracellular] | several | - | - | - Closed in the default model.
MAR05328 | aspartate [extracellular] + Na+ [extracellular] => aspartate [cytosol] + Na+ [cytosol] | several | - | SLC1A3 or SLC1A6 or SLC1A1 or SLC1A2 or SLC25A20 | 10823827 Closed in the default model.
MAR03863 | 3-sulfinoalanine [cytosol] + aspartate [mitochondria] <=> 3-sulfinoalanine [mitochondria] + aspartate [cytosol] | several | - | SLC25A13 or SLC25A12 | -
MAR03864 | 3-sulfinoalanine [mitochondria] + glutamate [cytosol] + H+ [inner mitochondria] => 3-sulfinoalanine [cytosol] + glutamate [mitochondria] + H+ [mitochondria] | several | - | SLC25A13 or SLC25A12 | -
MAR05447 | aspartate [extracellular] + H+ [extracellular] + K+ [cytosol] + 3 Na+ [extracellular] => aspartate [cytosol] + H+ [cytosol] + K+ [extracellular] + 3 Na+ [cytosol] | several | - | SLC1A3 or SLC1A6 or SLC1A1 or SLC1A2 or SLC1A7 | 14530974 Closed in the default model.
MAR07811: Aspartate Intake by System Asct-1 Transporter | aspartate [extracellular] + Na+ [extracellular] + proline [cytosol] => aspartate [cytosol] + Na+ [cytosol] + proline [extracellular] | several | - | SLC1A4 | 14502423, 11824937
MAR06373 | H+ [extracellular] + proline [extracellular] => H+ [cytosol] + proline [cytosol] | several | - | SLC36A1 or SLC36A4 or SLC36A3 or SLC36A2 | 12748860 Closed in the default model.
MAR05125 | proline [cytosol] + H+ [inner mitochondria] => H+ [mitochondria] + proline [mitochondria] | several | - | - | 11004451 Closed in the default model.
MAR05126 | proline [mitochondria] + H+ [inner mitochondria] => H+ [mitochondria] + proline [cytosol] | several | - | - | - Closed in the default model.
MAR01650: Transport of L-Proline   via Proton Symport, Reversible, Lysosomal | H+ [lysosome] + proline [lysosome] <=> H+ [cytosol] + proline [cytosol] | several | 1.14.11.2 | SLC36A1 | 11390972, 11959859
MAR01654: Transport of L-Proline, Mitochondrial | proline [cytosol] => proline [mitochondria] | several | 1.5.99.8 | - | - Closed in the default model.
MAR07193: Hydrolysis of Glycylproline | H2O + L-Prolinylglycine <=> glycine + proline | cytosol | - | PEPD | 15552267
MAR06898: Hydrolysis of Glycylycine for Uptake | H2O + Glycyl-Glycine <=> 2 glycine | cytosol | - | CNDP2 or CNDP1 | 6993048, 4652039, 4919261, 20178671, 12473676
MAR06915: Hydrolysis of Glycylsarcosine for Uptake | H2O + Glycylsarcosine <=> glycine + sarcosine | cytosol | - | TPP1 | 6746633, 4778946, 7171621, 3293467
MAR11414: Hydrolysis of Prolylglycine | H2O + Glycylproline <=> glycine + proline | cytosol | - | PEPD | 14580160, 2317925, 18340504
MAR08972: Glutamate Intake by System Asct-1 Transporter | glutamate [extracellular] + Na+ [extracellular] + proline [cytosol] => glutamate [cytosol] + Na+ [cytosol] + proline [extracellular] | several | - | SLC1A4 | 14502423, 11824937
MAR05122 | glutamate [cytosol] + H+ [cytosol] => glutamate [mitochondria] + H+ [mitochondria] | several | - | SLC25A22 or SLC25A18 | 14598172, 8132483 Closed in the default model.
MAR08888 | glutamate [cytosol] <=> glutamate [endoplasmic reticulum] | several | - | - | -
MAR09031: Orotate-Glutamate Antiport | glutamate [cytosol] + orotate [extracellular] <=> glutamate [extracellular] + orotate [cytosol] | several | 3.1.1.31 | SLC22A7 | -
MAR09888: Glutamate Transport by B0At3 | chloride [extracellular] + glutamate [extracellular] + Na+ [extracellular] => chloride [cytosol] + glutamate [cytosol] + Na+ [cytosol] | several | - | CLTRN and SLC6A18 | - Closed in the default model.
MAR04875 | orotate [cytosol] => orotate [extracellular] | several | - | - | 7419607 Closed in the default model.
MAR11315: Orotate Transporter | H+ [extracellular] + orotate [extracellular] => H+ [cytosol] + orotate [cytosol] | several | - | - | 21749716 Closed in the default model.
MAR08938 | 2 Na+ [extracellular] + proline [extracellular] => 2 Na+ [cytosol] + proline [cytosol] | several | - | SLC6A7 | - Closed in the default model.
MAR09617 | chloride [extracellular] + Na+ [extracellular] + proline [extracellular] => chloride [cytosol] + Na+ [cytosol] + proline [cytosol] | several | - | SLC6A7 | - Closed in the default model.
MAR07194: Transport of L-Proline by the Apical Imino Amino Acid Transporters | chloride [extracellular] + 2 Na+ [extracellular] + proline [extracellular] => chloride [cytosol] + 2 Na+ [cytosol] + proline [cytosol] | several | - | CLTRN and SLC6A20 | 19657969, 15632147, 18195088, 18400692 Closed in the default model.
MAR04982 | sarcosine [cytosol] <=> sarcosine [extracellular] | several | - | - | 11004451, 4684694, 5096515, 7388024
MAR08731 | sarcosine [cytosol] <=> sarcosine [mitochondria] | several | - | - | -
MAR03850 | sarcosine [cytosol] => sarcosine [peroxisome] | several | - | - | - Closed in the default model.
MAR05794 | Na+ [extracellular] + threonine [extracellular] + valine [cytosol] => Na+ [cytosol] + threonine [cytosol] + valine [extracellular] | several | - | SLC7A6 | 14770309, 14770310
MAR05779 | Na+ [extracellular] + threonine [cytosol] + valine [extracellular] => Na+ [cytosol] + threonine [extracellular] + valine [cytosol] | several | - | SLC7A6 | 14770309, 14770310
MAR07593: Transport of L-Threonine by Atb0 Transporter | chloride [extracellular] + 2 Na+ [extracellular] + threonine [extracellular] => chloride [cytosol] + 2 Na+ [cytosol] + threonine [cytosol] | several | - | SLC6A14 | 18195088 Closed in the default model.
MAR05952 | ornithine [extracellular] + threonine [cytosol] => ornithine [cytosol] + threonine [extracellular] | several | - | SLC7A9 and SLC7A6 and SLC3A1 | 14770309, 14770310 Closed in the default model.
MAR05117 | threonine [cytosol] => threonine [mitochondria] | several | - | - | 911815, 12930836, 16288981 Closed in the default model.
MAR05089 | valine [cytosol] => valine [extracellular] | several | - | (SLC7A8 and SLC3A2) or SLC7A2 or SLC7A5 or SLC36A1 or SLC7A1 or SLC43A1 or SLC7A7 or SLC7A3 or SLC43A2 | 12930836, 16288981, 911815, 10049700, 10574970, 11389679, 11557028, 11564694, 12824232, 14574404 Closed in the default model.
MAR05314 | Na+ [extracellular] + valine [extracellular] => Na+ [cytosol] + valine [cytosol] | several | - | SLC6A15 or SLC6A19 or SLC6A14 | 12930836, 17322374 Closed in the default model.
MAR05529 | tryptophan [cytosol] + valine [extracellular] <=> tryptophan [extracellular] + valine [cytosol] | several | - | SLC7A5 or ABCA1 | 14770309, 14770310
MAR05317 | Na+ [extracellular] + tryptophan [extracellular] => Na+ [cytosol] + tryptophan [cytosol] | several | - | SLC6A19 or SLC6A14 | - Closed in the default model.
MAR05080 | tryptophan [cytosol] => tryptophan [extracellular] | several | - | (SLC7A8 and SLC3A2) or SLC7A2 or SLC7A5 or SLC16A10 or SLC36A1 or SLC7A1 or SLC43A1 or SLC7A7 or SLC7A3 or SLC43A2 | 12930836, 16288981, 911815, 10049700, 10574970, 11389679, 11557028, 11564694, 12824232, 14574404 Closed in the default model.
MAR05524 | tryptophan [cytosol] + tyrosine [extracellular] <=> tryptophan [extracellular] + tyrosine [cytosol] | several | - | SLC7A5 | 14770309, 14770310
MAR05668 | Na+ [extracellular] + tryptophan [extracellular] + tyrosine [cytosol] => Na+ [cytosol] + tryptophan [cytosol] + tyrosine [extracellular] | several | - | SLC7A6 or SLC7A5 | 14770309, 14770310
MAR05697 | Na+ [extracellular] + tryptophan [cytosol] + tyrosine [extracellular] => Na+ [cytosol] + tryptophan [extracellular] + tyrosine [cytosol] | several | - | SLC7A6 | 14770309, 14770310
MAR05673 | Na+ [extracellular] + tryptophan [extracellular] + valine [cytosol] => Na+ [cytosol] + tryptophan [cytosol] + valine [extracellular] | several | - | SLC7A6 or SLC7A5 | 14770309, 14770310
MAR05772 | Na+ [extracellular] + tryptophan [cytosol] + valine [extracellular] => Na+ [cytosol] + tryptophan [extracellular] + valine [cytosol] | several | - | SLC7A6 | 14770309, 14770310
MAR07595: Transport of L-Tryptophan by Atb0 Transporter | chloride [extracellular] + 2 Na+ [extracellular] + tryptophan [extracellular] => chloride [cytosol] + 2 Na+ [cytosol] + tryptophan [cytosol] | several | - | SLC6A14 | 18195088 Closed in the default model.
MAR09736: Transport of 3-Hydroxy-L-Kynurenine | tryptophan [cytosol] + 3-hydroxy-L-kynurenine [extracellular] <=> 3-hydroxy-L-kynurenine [cytosol] + tryptophan [extracellular] | several | - | SLC7A5 | -
MAR09907: Tyrptophan Transport by B0At3 | chloride [extracellular] + Na+ [extracellular] + tryptophan [extracellular] => chloride [cytosol] + Na+ [cytosol] + tryptophan [cytosol] | several | - | CLTRN and SLC6A18 | - Closed in the default model.
MAR05546 | tyrosine [cytosol] + valine [extracellular] <=> tyrosine [extracellular] + valine [cytosol] | several | - | SLC7A5 | 14770309, 14770310
MAR05318 | Na+ [extracellular] + tyrosine [extracellular] => Na+ [cytosol] + tyrosine [cytosol] | several | - | SLC6A19 or SLC6A14 | - Closed in the default model.
MAR05074 | tyrosine [cytosol] => tyrosine [extracellular] | several | - | (SLC7A8 and SLC3A2) or SLC7A2 or SLC7A5 or SLC16A10 or SLC36A1 or SLC7A1 or SLC43A1 or SLC7A7 or SLC7A3 or SLC43A2 | 12930836, 16288981, 911815, 10049700, 10574970, 11389679, 11557028, 11564694, 12824232, 14574404 Closed in the default model.
MAR05703 | Na+ [extracellular] + tyrosine [extracellular] + valine [cytosol] => Na+ [cytosol] + tyrosine [cytosol] + valine [extracellular] | several | - | SLC7A6 | 14770309, 14770310
MAR05774 | Na+ [extracellular] + tyrosine [cytosol] + valine [extracellular] => Na+ [cytosol] + tyrosine [extracellular] + valine [cytosol] | several | - | SLC7A6 | 14770309, 14770310
MAR07657: Transport of L-Tyrosine by Atb0 Transporter | chloride [extracellular] + 2 Na+ [extracellular] + tyrosine [extracellular] => chloride [cytosol] + 2 Na+ [cytosol] + tyrosine [cytosol] | several | - | SLC6A14 | 18195088 Closed in the default model.
MAR05099 | tyrosine [cytosol] + H+ [inner mitochondria] => H+ [mitochondria] + tyrosine [mitochondria] | several | - | - | 12930836, 16288981, 911815, 10049700, 10574970, 11389679, 11557028, 11564694, 12824232, 14574404 Closed in the default model.
MAR02299: Vesicular Transport | tyrosine [cytosol] => tyrosine [mitochondria] | several | - | - | 10049700, 10574970, 11389679, 11557028, 11564694, 12824232, 12930836, 14574404, 16288981, 911815
MAR09908: Tyrosine Transport by B0At3 | chloride [extracellular] + Na+ [extracellular] + tyrosine [extracellular] => chloride [cytosol] + Na+ [cytosol] + tyrosine [cytosol] | several | - | CLTRN and SLC6A18 | - Closed in the default model.
MAR05118 | valine [cytosol] + H+ [inner mitochondria] => H+ [mitochondria] + valine [mitochondria] | several | - | - | - Closed in the default model.
MAR01821: Valine Reversible Mitochondrial Transport | valine [cytosol] <=> valine [mitochondria] | several | - | - | 11004451
MAR09598 | chloride [extracellular] + 2 Na+ [extracellular] + valine [extracellular] => chloride [cytosol] + 2 Na+ [cytosol] + valine [cytosol] | several | - | SLC6A9 or SLC6A14 | - Closed in the default model.
MAR09909: Valine Transport by B0At3 | chloride [extracellular] + Na+ [extracellular] + valine [extracellular] => chloride [cytosol] + Na+ [cytosol] + valine [cytosol] | several | - | CLTRN and SLC6A18 | - Closed in the default model.
MAR09597 | chloride [extracellular] + methionine [extracellular] + 2 Na+ [extracellular] => chloride [cytosol] + methionine [cytosol] + 2 Na+ [cytosol] | several | - | SLC6A9 or SLC6A14 | - Closed in the default model.
MAR09895: Methionine Transport by B0At3 | chloride [extracellular] + methionine [extracellular] + Na+ [extracellular] => chloride [cytosol] + methionine [cytosol] + Na+ [cytosol] | several | - | CLTRN and SLC6A18 | - Closed in the default model.
MAR08917 | lysine [extracellular] + Na+ [extracellular] => lysine [cytosol] + Na+ [cytosol] | several | - | SLC22A5 or SLC6A14 | - Closed in the default model.
MAR09596 | chloride [extracellular] + lysine [extracellular] + 2 Na+ [extracellular] => chloride [cytosol] + lysine [cytosol] + 2 Na+ [cytosol] | several | - | SLC6A9 or SLC6A14 | - Closed in the default model.
MAR05105 | H+ [cytosol] + ornithine [mitochondria] => H+ [mitochondria] + ornithine [cytosol] | several | - | SLC25A15 or SLC25A2 | 14598172, 8132483 Closed in the default model.
MAR02271: Mitochondrial Carrier (Mc) Tcdb:2.A.29.19.1 | citrulline [cytosol] + ornithine [mitochondria] => citrulline [mitochondria] + ornithine [cytosol] | several | - | SLC25A2 | 14770309, 14770310 Closed in the default model.
MAR07189: Transport of Phenylalanine by Y+Lat1 Or Y+Lat2 with Symport of H | arginine [cytosol] + H+ [extracellular] + phenylalanine [extracellular] => arginine [extracellular] + H+ [cytosol] + phenylalanine [cytosol] | several | - | (SLC7A6 and SLC3A2) or (SLC7A7 and SLC3A2) | 11546643, 18195088
MAR05115 | phenylalanine [cytosol] + H+ [inner mitochondria] => H+ [mitochondria] + phenylalanine [mitochondria] | several | - | - | -
MAR05116 | phenylalanine [mitochondria] + H+ [inner mitochondria] => H+ [mitochondria] + phenylalanine [cytosol] | several | - | - | - Closed in the default model.
MAR09402: Transport of L-Kynurenine | phenylalanine [cytosol] + kynurenine [extracellular] => kynurenine [cytosol] + phenylalanine [extracellular] | several | - | SLC7A8 | - Closed in the default model.
MAR09898: Phenylalanine Transport by B0At3 | chloride [extracellular] + Na+ [extracellular] + phenylalanine [extracellular] => chloride [cytosol] + Na+ [cytosol] + phenylalanine [cytosol] | several | - | CLTRN and SLC6A18 | - Closed in the default model.
MAR06325 | histidine [cytosol] + H+ [inner mitochondria] => H+ [mitochondria] + histidine [mitochondria] | several | - | SLC25A2 | - Closed in the default model.
MAR06326 | histidine [mitochondria] + H+ [inner mitochondria] => H+ [mitochondria] + histidine [cytosol] | several | - | SLC25A2 | 14598172, 8132483 Closed in the default model.
MAR09593 | chloride [extracellular] + histidine [extracellular] + 2 Na+ [extracellular] => chloride [cytosol] + histidine [cytosol] + 2 Na+ [cytosol] | several | - | SLC6A9 or SLC6A14 | - Closed in the default model.
MAR06380 | glutamine [extracellular] + H+ [cytosol] + Na+ [extracellular] => glutamine [cytosol] + H+ [extracellular] + Na+ [cytosol] | several | - | SLC38A5 or SLC38A1 or SLC38A2 or SLC38A4 or SLC6A14 | 12845534 Closed in the default model.
MAR08733 | D-serine [cytosol] + glutamine [extracellular] => D-serine [extracellular] + glutamine [cytosol] | several | - | SLC7A10 and SLC3A2 | - Closed in the default model.
MAR09191 | D-serine [extracellular] => D-serine [cytosol] | several | - | SLC7A10 and SLC3A2 | - Closed in the default model.
MAR08734 | D-serine [cytosol] + glycine [extracellular] => D-serine [extracellular] + glycine [cytosol] | several | - | SLC7A10 and SLC3A2 | - Closed in the default model.
MAR06896: Transport of L-Glutamine by Atb0 Transporter | chloride [extracellular] + glutamine [extracellular] + 2 Na+ [extracellular] => chloride [cytosol] + glutamine [cytosol] + 2 Na+ [cytosol] | several | - | SLC6A14 | 18195088 Closed in the default model.
MAR09887: Glutamine Transport by B0At3 | chloride [extracellular] + glutamine [extracellular] + Na+ [extracellular] => chloride [cytosol] + glutamine [cytosol] + Na+ [cytosol] | several | - | CLTRN and SLC6A18 | - Closed in the default model.
MAR09606 | glycine [extracellular] + H+ [cytosol] + Na+ [extracellular] => glycine [cytosol] + H+ [extracellular] + Na+ [cytosol] | several | - | SLC38A5 | -
MAR09616 | chloride [extracellular] + glycine [extracellular] + Na+ [extracellular] => chloride [cytosol] + glycine [cytosol] + Na+ [cytosol] | several | - | SLC6A5 or SLC6A9 | - Closed in the default model.
MAR08989: Diffusion of Putriscine into the Endothelial Cells | putrescine [extracellular] <=> putrescine [cytosol] | several | - | - | 9505881, 11564949
MAR04959 | putrescine [cytosol] <=> putrescine [mitochondria] | several | - | - | 1526979
MAR07753: Transport of Hydroxy-Proline | alanine [extracellular] + Na+ [extracellular] + trans-4-hydroxy-L-proline [cytosol] => alanine [cytosol] + Na+ [cytosol] + trans-4-hydroxy-L-proline [extracellular] | several | - | SLC1A4 | 14502423, 17475673
MAR06860: Transport of L-Oh-Proline by the Apical Imino Amino Acid Transporters in Kidney And Intestine | chloride [extracellular] + 2 Na+ [extracellular] + trans-4-hydroxy-L-proline [extracellular] => chloride [cytosol] + 2 Na+ [cytosol] + trans-4-hydroxy-L-proline [cytosol] | several | - | CLTRN and SLC6A20 | 19657969, 15632147, 18195088, 18400692, 19184091
MAR09002: Transport of Trans-4-Hydroxy-L-Proline | trans-4-hydroxy-L-proline [extracellular] <=> trans-4-hydroxy-L-proline [mitochondria] | several | - | - | -
MAR09869: Alanine Transport by B0At3 | alanine [extracellular] + chloride [extracellular] + Na+ [extracellular] => alanine [cytosol] + chloride [cytosol] + Na+ [cytosol] | several | - | CLTRN and SLC6A18 | - Closed in the default model.
MAR09601 | beta-alanine [extracellular] + chloride [extracellular] + 2 Na+ [extracellular] => beta-alanine [cytosol] + chloride [cytosol] + 2 Na+ [cytosol] | several | - | SLC6A6 or SLC6A9 or SLC6A14 | - Closed in the default model.
MAR07736 | ATP [cytosol] + 3 beta-alanine [cytosol] + H2O [cytosol] => ADP [cytosol] + 3 beta-alanine [extracellular] + H+ [cytosol] + Pi [cytosol] | several | - | SLC32A1 | -
MAR04952 | beta-alanine [extracellular] => beta-alanine [cytosol] | several | - | - | 10721894, 11787643, 12269802, 12504794, 16955229, 17401668, 18599538, 3132542, 487087, 551321, 6418146, 7731061, 8010975, 8382624, 8654117, 8899554, 911815, 917262 Closed in the default model.
MAR04953 | beta-alanine [cytosol] <=> beta-alanine [mitochondria] | several | - | - | 10721894, 11787643, 12269802, 12504794, 16955229, 17401668, 18599538, 3132542, 487087, 551321, 6418146, 7731061, 8010975, 8382624, 8654117, 8899554, 911815, 917262
MAR00087: B-Alanine Secretion via Secretory Vesicle (ATP Driven) | ATP [cytosol] + beta-alanine [cytosol] + H2O [cytosol] => ADP [cytosol] + beta-alanine [extracellular] + H+ [cytosol] + Pi [cytosol] | several | 2.3.1.65 | SLC32A1 | 12750892, 15383652 Closed in the default model.
MAR09602 | beta-alanine [extracellular] + 2 chloride [extracellular] + 3 Na+ [extracellular] => beta-alanine [cytosol] + 2 chloride [cytosol] + 3 Na+ [cytosol] | several | - | SLC6A12 | - Closed in the default model.
MAR06866: Transport of Beta Alanine by Pat1 in Renal And Intestinal Cells | beta-alanine [extracellular] + H+ [extracellular] => beta-alanine [cytosol] + H+ [cytosol] | several | - | SLC36A1 | 17123464, 18400692, 11390972, 15345686, 18195088 Closed in the default model.
MAR09603 | betaine [extracellular] + 2 chloride [extracellular] + 3 Na+ [extracellular] => betaine [cytosol] + 2 chloride [cytosol] + 3 Na+ [cytosol] | several | - | SLC6A12 | - Closed in the default model.
MAR09604 | 4-aminobutyrate [extracellular] + 2 chloride [extracellular] + 3 Na+ [extracellular] => 4-aminobutyrate [cytosol] + 2 chloride [cytosol] + 3 Na+ [cytosol] | several | - | SLC6A12 | - Closed in the default model.
MAR07738 | 3 4-aminobutyrate [cytosol] + ATP [cytosol] + H2O [cytosol] => 3 4-aminobutyrate [extracellular] + ADP [cytosol] + H+ [cytosol] + Pi [cytosol] | several | - | SLC32A1 | -
MAR04691 | 4-aminobutyrate [extracellular] + 2 Na+ [extracellular] => 4-aminobutyrate [cytosol] + 2 Na+ [cytosol] | several | - | SLC6A13 or SLC6A12 or SLC6A11 or SLC6A1 | - Closed in the default model.
MAR04692 | 4-aminobutyrate [cytosol] <=> 4-aminobutyrate [mitochondria] | several | - | - | -
MAR01314: GABA Secretion via Secretory Vesicle (ATP Driven) | 4-aminobutyrate [cytosol] + ATP [cytosol] + H2O [cytosol] => 4-aminobutyrate [extracellular] + ADP [cytosol] + H+ [cytosol] + Pi [cytosol] | several | - | SLC32A1 | 12750892, 15383652 Closed in the default model.
MAR08354 | 4-aminobutyrate [extracellular] + H+ [extracellular] => 4-aminobutyrate [cytosol] + H+ [cytosol] | several | - | SLC36A1 | - Closed in the default model.
MAR09613 | 4-aminobutyrate [extracellular] + chloride [extracellular] + 2 Na+ [extracellular] => 4-aminobutyrate [cytosol] + chloride [cytosol] + 2 Na+ [cytosol] | several | - | SLC6A13 or SLC6A11 or SLC6A1 | - Closed in the default model.
MAR09886: GABA Transport by Bgt | 4-aminobutyrate [extracellular] + chloride [extracellular] + Na+ [extracellular] => 4-aminobutyrate [cytosol] + chloride [cytosol] + Na+ [cytosol] | several | - | SLC6A12 | - Closed in the default model.
MAR09620 | chloride [extracellular] + choline [extracellular] + Na+ [extracellular] => chloride [cytosol] + choline [cytosol] + Na+ [cytosol] | several | - | SLC5A7 | - Closed in the default model.
MAR04954 | choline [cytosol] <=> choline [extracellular] | several | - | SLC44A1 or SLC22A2 or SLC44A2 or SLC44A5 or SLC44A3 or SLC22A1 or SLC22A5 or SLC44A4 | 16636297, 18632827, 8707261
MAR07734 | choline [extracellular] + Na+ [extracellular] => choline [cytosol] + Na+ [cytosol] | several | - | SLC5A7 | - Closed in the default model.
MAR08657 | choline [cytosol] => choline [mitochondria] | several | - | - | - Closed in the default model.
MAR08361 | choline [cytosol] => choline [nucleus] | several | - | - | - Closed in the default model.
MAR08524 | choline [cytosol] => choline [Golgi apparatus] | several | - | - | - Closed in the default model.
MAR08526 | choline [cytosol] => choline [endoplasmic reticulum] | several | - | - | - Closed in the default model.
MAR00126: Chloride Transport via Hydroxide Antiport (2:1) | 2 chloride [extracellular] + H2O [cytosol] => 2 chloride [cytosol] + H2O [extracellular] | several | 2.7.3.2 | SLC26A6 | 12759755
MAR02388: Neurotransmitter:Sodium Symporter (Nss) Tcdb:2.A.22.3.3 | chloride [extracellular] + Na+ [extracellular] + taurine [extracellular] => chloride [cytosol] + Na+ [cytosol] + taurine [cytosol] | several | 2.3.1.86 | SLC6A6 | 12719981
MAR04986 | taurine [cytosol] <=> taurine [peroxisome] | several | - | SLC6A6 | -
MAR05452 | Na+ [cytosol] + taurine [cytosol] <=> Na+ [peroxisome] + taurine [peroxisome] | several | - | SLC6A6 | -
MAR08995: Secretion of Taurine | taurine [cytosol] => taurine [extracellular] | several | - | - | 14992263
MAR05451 | 2 Na+ [extracellular] + taurine [extracellular] => 2 Na+ [cytosol] + taurine [cytosol] | several | - | SLC6A6 | -
MAR07589: Transport of Taurine by Pat1 | H+ [extracellular] + taurine [extracellular] => H+ [cytosol] + taurine [cytosol] | several | - | SLC36A1 | 19074966, 18195088, 18400692, 15345686, 17123464, 11416204 Closed in the default model.
MAR09170: Transport of Guanidinoacetic Acid | chloride [extracellular] + 2 Na+ [extracellular] + guanidinoacetate [extracellular] => chloride [cytosol] + guanidinoacetate [cytosol] + 2 Na+ [cytosol] | several | - | - | - Closed in the default model.
MAR09186: Transport of Guanidinoacetic Acid | guanidinoacetate [extracellular] <=> guanidinoacetate [cytosol] | several | - | - | -
MAR09459: Transport of 3-Ureidopropionate | chloride [extracellular] + 2 Na+ [extracellular] + 3-ureidopropionate [extracellular] => 3-ureidopropionate [cytosol] + chloride [cytosol] + 2 Na+ [cytosol] | several | - | - | - Closed in the default model.
MAR09875: Carnitine Transport by Atb0 | chloride [extracellular] + L-carnitine [extracellular] + 2 Na+ [extracellular] => chloride [cytosol] + L-carnitine [cytosol] + 2 Na+ [cytosol] | several | - | SLC6A14 | - Closed in the default model.
MAR08676 | L-carnitine [cytosol] <=> L-carnitine [extracellular] | several | - | SLC22A4 or SLC22A5 | -
MAR08677 | L-carnitine [extracellular] + Na+ [extracellular] => L-carnitine [cytosol] + Na+ [cytosol] | several | - | SLC22A16 or SLC22A15 or SLC22A5 | - Closed in the default model.
MAR00158 | butyryl-CoA [mitochondria] + L-carnitine [cytosol] <=> butyryl-CoA [cytosol] + L-carnitine [mitochondria] | several | - | ELOVL5 or AGPAT4 or PNPLA3 or TAFAZZIN or LPCAT3 or LPGAT1 or MBOAT7 or ESCO1 or MBOAT2 or EGFR or OXSM or AGPAT3 or SLC33A1 or ELOVL6 or ESCO2 or LPCAT4 or HYAL3 or ELOVL2 | 14598172, 6361812, 8132483
MAR00157 | butyryl-CoA [cytosol] => butyryl-CoA [mitochondria] | several | - | - | - Closed in the default model.
MAR11304: Transport of Hexadecenoate (N-C16:1) via Carnitine Antiport, Mitochondrial | L-carnitine [mitochondria] + palmitolate [cytosol] <=> L-carnitine [cytosol] + palmitolate [mitochondria] | several | 2.7.1.91 | - | 22041191
MAR02590 | L-carnitine [cytosol] => L-carnitine [mitochondria] | several | - | SLC25A20 or SLC22A5 | 10460205, 1296165, 16288981, 17466261, 2199597, 6219439, 6361812, 8353366 Closed in the default model.
MAR03026 | L-carnitine [cytosol] => L-carnitine [peroxisome] | several | - | SLC22A5 | 10460205, 1296165, 16288981, 17466261, 2199597, 6219439, 6361812, 8353366 Closed in the default model.
MAR02278: Facilitated Diffusion | L-carnitine [cytosol] + L-palmitoylcarnitine [peroxisome] <=> L-carnitine [peroxisome] + L-palmitoylcarnitine [cytosol] | several | - | - | 14598172, 1735445, 18406340, 1988962, 2351134, 2355017, 6361812, 7892212, 8132483
MAR04678: Esterification of Butyrylcoa to Butyrylcarnitine for Transport | butyryl-CoA + L-carnitine <=> CoA + O-butanoylcarnitine | peroxisome | - | CROT | 11356164, 15492013
MAR04674: Transport of Bytyrylcarnitine from Peroxisomes | O-butanoylcarnitine [peroxisome] <=> O-butanoylcarnitine [cytosol] | several | - | SLC25A20 | 11257506
MAR04677: Transport of Bytyrylcarnitine into Mitochondrial Matrix | O-butanoylcarnitine [cytosol] <=> O-butanoylcarnitine [mitochondria] | several | - | SLC25A20 | 11257506
MAR11257: Transport of Butyryl Carnitine | O-butanoylcarnitine [extracellular] <=> O-butanoylcarnitine [cytosol] | several | - | - | -
MAR04722: Esterification of Of Hexanoylcoa for Transport into Cytosol | hexanoyl-CoA + L-carnitine <=> CoA + Hexanoyl Carnitine | peroxisome | - | CROT | 15492013
MAR04726: Transport of Hexanoylcarnitine into Cytosol | Hexanoyl Carnitine [peroxisome] <=> Hexanoyl Carnitine [cytosol] | several | - | SLC25A20 | 11257506
MAR11261: Transport of Hexanoyl Carnitine | Hexanoyl Carnitine [extracellular] <=> Hexanoyl Carnitine [cytosol] | several | - | - | -
MAR09917: Transport of L-Palmitoylcarnitine | L-palmitoylcarnitine [cytosol] + Na+ [cytosol] => Na+ [extracellular] + L-palmitoylcarnitine [extracellular] | several | - | SLC22A5 | - Closed in the default model.
MAR11276: Transport of L-Palmitoylcarnitine | L-palmitoylcarnitine [extracellular] <=> L-palmitoylcarnitine [cytosol] | several | - | - | -
MAR02777 | L-carnitine [cytosol] => L-carnitine [endoplasmic reticulum] | several | - | SLC22A5 | 10460205, 1296165, 16288981, 17466261, 2199597, 6219439, 6361812, 8353366 Closed in the default model.
MAR02427: Utilized Transport | arachidonate [cytosol] + L-carnitine [endoplasmic reticulum] => arachidonate [endoplasmic reticulum] + L-carnitine [cytosol] | several | - | - | 17466261 Closed in the default model.
MAR00137: L-Carnitine Outward Transport (H+ Antiport) | H+ [extracellular] + L-carnitine [cytosol] => H+ [cytosol] + L-carnitine [extracellular] | several | - | SLC22A4 | 12883891 Closed in the default model.
MAR11303: Transport of Hexadecenoate (N-C16:1) via Carnitine Antiport | L-carnitine [extracellular] + palmitolate [cytosol] => L-carnitine [cytosol] + palmitolate [extracellular] | several | 2.7.8.27 | - | 22041191 Closed in the default model.
MAR02279: Facilitated Diffusion | L-carnitine [cytosol] + linoleic-carnitine [peroxisome] => L-carnitine [peroxisome] + linoleic-carnitine [cytosol] | several | - | - | 14598172, 1735445, 18406340, 1988962, 2351134, 2355017, 6361812, 7892212, 8132483
MAR09959: Transport of Linoleyl Carnitine, Sodium Symport | linoleic-carnitine [cytosol] + Na+ [cytosol] => Na+ [extracellular] + linoleic-carnitine [extracellular] | several | 3.1.1.4 | - | - Closed in the default model.
MAR10383: Transport of Linoleyl Carnitine, Diffusion | linoleic-carnitine [cytosol] <=> linoleic-carnitine [extracellular] | several | - | - | -
MAR11273: Transport of Linoleyl Carnitine | linoleic-carnitine [extracellular] => linoleic-carnitine [cytosol] | several | - | - | - Closed in the default model.
MAR02280: Facilitated Diffusion | L-carnitine [cytosol] + arachidonyl-carnitine [peroxisome] => arachidonyl-carnitine [cytosol] + L-carnitine [peroxisome] | several | - | - | 14598172, 1735445, 18406340, 1988962, 2351134, 2355017, 6361812, 7892212, 8132483
MAR02473: Utilized Transport | gamma-linolenate [endoplasmic reticulum] + L-carnitine [cytosol] => gamma-linolenate [cytosol] + L-carnitine [endoplasmic reticulum] | several | - | - | 17466261 Closed in the default model.
MAR00403 | ATP [cytosol] + gamma-linolenate [cytosol] + H2O [cytosol] => ADP [cytosol] + gamma-linolenate [extracellular] + H+ [cytosol] + Pi [cytosol] | several | - | ABCA1 | 16858612
MAR00016 | 0.0001 (10Z)-heptadecenoic acid + 0.0023 (11Z,14Z)-eicosadienoic acid + 0.0003 (11Z,14Z,17Z)-eicosatrienoic acid + 0.0002 (13Z)-eicosenoic acid + 0.003 (13Z)-octadecenoic acid + 0.0001 (13Z,16Z)-docosadienoic acid + 0.0001 (4Z,7Z,10Z,13Z,16Z)-DPA + 0.0001 (6Z,9Z)-octadecadienoic acid + 0.0001 (6Z,9Z,12Z,15Z,18Z)-TPA + 0.0001 (6Z,9Z,12Z,15Z,18Z,21Z)-THA + 0.0001 (7Z)-octadecenoic acid + 0.0004 (7Z)-tetradecenoic acid + 0.0023 (9E)-tetradecenoic acid + 0.0001 (9Z,12Z,15Z,18Z)-TTA + 0.0001 (9Z,12Z,15Z,18Z,21Z)-TPA + 0.0001 10,13,16,19-docosatetraenoic acid + 0.0001 10,13,16-docosatriynoic acid + 0.0001 12,15,18,21-tetracosatetraenoic acid + 0.0001 13,16,19-docosatrienoic acid + 0.0045 7-palmitoleic acid + 0.0002 8,11-eicosadienoic acid + 0.001 9-eicosenoic acid + 0.0037 9-heptadecylenic acid + 0.0008 adrenic acid + 0.0051 arachidonate + 0.0002 behenic acid + 0.0001 cerotic acid + 0.0001 cis-cetoleic acid + 0.0002 cis-erucic acid + 0.0046 cis-gondoic acid + 0.0204 cis-vaccenic acid + 0.0012 DHA + 0.0021 dihomo-gamma-linolenate + 0.0009 DPA + 0.0009 eicosanoate + 0.0001 elaidate + 0.0009 EPA + 0.0005 gamma-linolenate + 0.0001 henicosanoic acid + 0.0061 lauric acid + 0.0001 lignocerate + 0.1573 linoleate + 0.0073 linolenate + 0.0001 margaric acid + 0.0001 mead acid + 0.035 myristic acid + 0.0001 nervonic acid + 0.0001 nonadecylic acid + 0.383 oleate + 0.0004 omega-3-arachidonic acid + 0.2478 palmitate + 0.0395 palmitolate + 0.0039 pentadecylic acid + 0.0001 physeteric acid + 0.0613 stearate + 0.0001 stearidonic acid + 0.0001 tricosanoic acid + 0.0001 tridecylic acid + 0.0001 ximenic acid => NEFA blood pool out | extracellular | - | - | - Closed in the default model.